Lactobacillus paracasei strain TK1501 (Tjmoutinho/Lactobacillus): Amino sugar and nucleotide sugar metabolism
Organism: Lacticaseibacillus paracasei
13 reactions and 14 genes.
The model file names no subsystems; reactions are grouped by the subsystem or pathway that their identifiers have in BiGG, VMH, KEGG or MetaCyc, so a group may be only a fragment of its pathway.

- CDPparatose <=> CDPtyvelose in the cytosol. CDP-3,6-dideoxy-D-glucose 2-epimerase (EC 5.1.3.10), encoded by 1597_._127_._peg_._1961.
- N-Acetyl-D-glucosamine 6-phosphate <=> N-Acetyl-D-glucosamine1-phosphate in the cytosol. N-Acetyl-D-glucosamine 1-phosphate 1,6-phosphomutase (EC 5.4.2.3), encoded by 1597_._127_._peg_._304.
- UTP + N-Acetyl-D-glucosamine1-phosphate <=> PPi + UDP-N-acetylglucosamine in the cytosol. UTP:N-acetyl-alpha-D-glucosamine-1-phosphate uridylyltransferase (EC 2.7.7.23), encoded by (1597_._127_._peg_._2564 and 1597_._127_._peg_._2564) or 1597_._127_._peg_._1990.
- H2O + UDP-N-acetylglucosamine => UDP + N-Acetyl-D-mannosamine in the cytosol. UDP-N-acetyl-D-glucosamine 2-epimerase (EC 3.2.1.183, 5.1.3.14), encoded by 1597_._127_._peg_._1961.
- UDP-N-acetylglucosamine <=> UDP-N-acetyl-D-galactosamine in the cytosol. UDP-N-acetyl-D-glucosamine 4-epimerase (EC 5.1.3.2, 5.1.3.7), encoded by 1597_._127_._peg_._1968 or 1597_._127_._peg_._624.
- UDP-N-acetylglucosamine <=> UDP-N-acetyl-D-mannosamine in the cytosol. UDP-N-acetyl-D-glucosamine 2-epimerase (EC 5.1.3.14), encoded by 1597_._127_._peg_._1961.
- UDP-N-acetylglucosamine + Phosphoenolpyruvate <=> Phosphate + UDP-N-acetylglucosamine enolpyruvate in the cytosol. Phosphoenolpyruvate:UDP-N-acetyl-D-glucosamine 1-carboxyvinyl-transferase (EC 2.5.1.7), encoded by 1597_._127_._peg_._2548.
- NADP + UDP-MurNAc <=> NADPH + H+ + UDP-N-acetylglucosamine enolpyruvate in the cytosol. UDP-N-acetylmuramate:NADP+ oxidoreductase (EC 1.1.1.158, 1.3.1.98), encoded by 1597_._127_._peg_._933.
- H2O + N-Acetyl-D-glucosamine 6-phosphate <=> Acetate + D-Glucosamine phosphate in the cytosol. N-Acetyl-D-glucosamine-6-phosphate amidohydrolase (EC 3.5.1.25), encoded by 1597_._127_._peg_._1820 or 1597_._127_._peg_._321.
- H2O + D-Glucosamine phosphate => NH3 + D-fructose-6-phosphate in the cytosol. D-glucosamine-6-phosphate aminohydrolase (ketol isomerizing) (EC 3.5.99.6), encoded by 1597_._127_._peg_._2933.
- D-Glucosamine1-phosphate <=> D-Glucosamine phosphate in the cytosol. D-Glucosamine 1-phosphate 1,6-phosphomutase (EC 5.4.2.10), encoded by 1597_._127_._peg_._878 or 1597_._127_._peg_._950.
- Acetyl-CoA + D-Glucosamine1-phosphate => CoA + H+ + N-Acetyl-D-glucosamine1-phosphate in the cytosol. Acetyl-CoA:D-glucosamine-1-phosphate N-acetyltransferase (EC 2.3.1.157), encoded by 1597_._127_._peg_._2564 and 1597_._127_._peg_._2564.
- ATP + D-Galacturonate <=> ADP + H+ + D-Galacturonate 1-phosphate in the cytosol. ATP:D-galacturonate 1-phosphotransferase (EC 2.7.1.44), encoded by 1597_._127_._peg_._1678.

Genes: 1597_._127_._peg_._1961, 1597_._127_._peg_._1968, 1597_._127_._peg_._624, 1597_._127_._peg_._304, 1597_._127_._peg_._1820, 1597_._127_._peg_._321, 1597_._127_._peg_._2933, 1597_._127_._peg_._933, 1597_._127_._peg_._2548, 1597_._127_._peg_._2564, 1597_._127_._peg_._1678, 1597_._127_._peg_._878, 1597_._127_._peg_._950, 1597_._127_._peg_._1990